Biosynthesis of amino acids - Corynebacterium kalinowskii
KEGG pathway ckw01230
Organism: Corynebacterium kalinowskii (Prokaryotes > Bacteria > Actinomycetota > Corynebacterium)
Projected from a reference pathway through KEGG orthologs, so not all of it need apply to this organism.
Class: Pathway map

This map presents a modular architecture of the biosynthesis pathways of twenty amino acids, which may be viewed as consisting of the core part and its extensions. The core part is the KEGG module for conversion of three-carbon compounds from glyceraldehyde-3P to pyruvate, together with the pathways around serine and glycine. This KEGG module is the most conserved one in the KEGG MODULE database and is found in almost all the completely sequenced genomes. The extensions are the pathways containing the reaction modules RM001, RM033, RM032, and RM002 for biosynthesis of branched-chain amino acids (left) and basic amino acids (bottom), and the pathways for biosynthesis of histidine and aromatic amino acids (top right). It is interesting to note that the so-called essential amino acids that cannot be synthesized in human and other organisms generally appear in these extensions. Furthermore, the bottom extension of basic amino acids appears to be most divergent containing multiple pathways for lysine biosynthesis and multiple gene sets for arginine biosynthesis.

Valine/isoleucine biosynthesis, pyruvate => valine / 2-oxobutanoate => isoleucine (module M00019, complete in this genome)
1. Pyruvate => (S)-2-Acetolactate. (S)-2-Acetolactate + CO2 <=> 2 Pyruvate (R00226, EC 2.2.1.6). Catalysed by acetolactate synthase I/II/III large subunit: ilvB (CKALI_04805); acetolactate synthase I/III small subunit: ilvH (CKALI_04810).
2. (S)-2-Acetolactate <=> 3-Hydroxy-3-methyl-2-oxobutanoic acid (R05071, EC 1.1.1.86). Catalysed by ketol-acid reductoisomerase: ilvC (CKALI_04815).
3. 3-Hydroxy-3-methyl-2-oxobutanoic acid => (R)-2,3-Dihydroxy-3-methylbutanoate. (R)-2,3-Dihydroxy-3-methylbutanoate + NADP+ <=> 3-Hydroxy-3-methyl-2-oxobutanoic acid + NADPH + H+ (R04440, EC 1.1.1.86). Catalysed by ketol-acid reductoisomerase: ilvC.
* Alternative to steps 2-3: (S)-2-Acetolactate => (R)-2,3-Dihydroxy-3-methylbutanoate. (R)-2,3-Dihydroxy-3-methylbutanoate + NADP+ <=> (S)-2-Acetolactate + NADPH + H+ (R04439, EC 1.1.1.86). Catalysed by ketol-acid reductoisomerase: ilvC.
4. (R)-2,3-Dihydroxy-3-methylbutanoate => 3-Methyl-2-oxobutanoic acid. (R)-2,3-Dihydroxy-3-methylbutanoate <=> 3-Methyl-2-oxobutanoic acid + H2O (R04441, EC 4.2.1.9). Catalysed by dihydroxy-acid dehydratase: ilvD (CKALI_04795).
5. 3-Methyl-2-oxobutanoic acid <=> L-Valine. L-Valine + 2-Oxoglutarate <=> 3-Methyl-2-oxobutanoic acid + L-Glutamate (R01214, EC 2.6.1.42). Catalysed by branched-chain amino acid aminotransferase: ilvE (CKALI_04010).
6. New starting compound: 2-Oxobutanoate => (S)-2-Aceto-2-hydroxybutanoate. Pyruvate + 2-Oxobutanoate <=> (S)-2-Aceto-2-hydroxybutanoate + CO2 (R08648, EC 2.2.1.6). Catalysed by acetolactate synthase I/II/III large subunit: ilvB; acetolactate synthase I/III small subunit: ilvH.
7. (S)-2-Aceto-2-hydroxybutanoate <=> (R)-3-Hydroxy-3-methyl-2-oxopentanoate (R05069, EC 1.1.1.86). Catalysed by ketol-acid reductoisomerase: ilvC.
8. (R)-3-Hydroxy-3-methyl-2-oxopentanoate => (R)-2,3-Dihydroxy-3-methylpentanoate. (R)-2,3-Dihydroxy-3-methylpentanoate + NADP+ <=> (R)-3-Hydroxy-3-methyl-2-oxopentanoate + NADPH + H+ (R05068, EC 1.1.1.86). Catalysed by ketol-acid reductoisomerase: ilvC.
9. (R)-2,3-Dihydroxy-3-methylpentanoate => (S)-3-Methyl-2-oxopentanoic acid. (R)-2,3-Dihydroxy-3-methylpentanoate <=> (S)-3-Methyl-2-oxopentanoic acid + H2O (R05070, EC 4.2.1.9). Catalysed by dihydroxy-acid dehydratase: ilvD.
10. (S)-3-Methyl-2-oxopentanoic acid <=> L-Isoleucine. L-Isoleucine + 2-Oxoglutarate <=> (S)-3-Methyl-2-oxopentanoic acid + L-Glutamate (R02199, EC 2.6.1.42). Catalysed by branched-chain amino acid aminotransferase: ilvE.

Histidine biosynthesis, PRPP => histidine (module M00026, complete in this genome)
1. 5-Phospho-alpha-D-ribose 1-diphosphate => 1-(5-Phospho-D-ribosyl)-ATP. 1-(5-Phospho-D-ribosyl)-ATP + Diphosphate <=> ATP + 5-Phospho-alpha-D-ribose 1-diphosphate (R01071, EC 2.4.2.17). Catalysed by ATP phosphoribosyltransferase: hisG (CKALI_05735).
2. 1-(5-Phospho-D-ribosyl)-ATP => Phosphoribosyl-AMP. 1-(5-Phospho-D-ribosyl)-ATP + H2O <=> Phosphoribosyl-AMP + Diphosphate (R04035, EC 3.6.1.31). Catalysed by phosphoribosyl-ATP pyrophosphohydrolase: hisE (CKALI_05740).
3. Phosphoribosyl-AMP => 5-(5-Phospho-D-ribosylaminoformimino)-1-(5-phosphoribosyl)-imidazole-4-carboxamide. Phosphoribosyl-AMP + H2O <=> 5-(5-Phospho-D-ribosylaminoformimino)-1-(5-phosphoribosyl)-imidazole-4-carboxamide (R04037, EC 3.5.4.19). Catalysed by phosphoribosyl-AMP cyclohydrolase: CKALI_07350.
4. 5-(5-Phospho-D-ribosylaminoformimino)-1-(5-phosphoribosyl)-imidazole-4-carboxamide <=> N-(5'-Phospho-D-1'-ribulosylformimino)-5-amino-1-(5''-phospho-D-ribosyl)-4-imidazolecarboxamide (R04640, EC 5.3.1.16). Catalysed by phosphoribosyl isomerase A: hisA (CKALI_07365).
5. N-(5'-Phospho-D-1'-ribulosylformimino)-5-amino-1-(5''-phospho-D-ribosyl)-4-imidazolecarboxamide => D-erythro-1-(Imidazol-4-yl)glycerol 3-phosphate. N-(5'-Phospho-D-1'-ribulosylformimino)-5-amino-1-(5''-phospho-D-ribosyl)-4-imidazolecarboxamide + L-Glutamine <=> D-erythro-1-(Imidazol-4-yl)glycerol 3-phosphate + 1-(5'-Phosphoribosyl)-5-amino-4-imidazolecarboxamide + L-Glutamate (R04558, EC 4.3.2.10). Catalysed by imidazole glycerol-phosphate synthase subunit HisF: hisF (CKALI_07355); imidazole glycerol-phosphate synthase subunit HisH: hisH (CKALI_07370).
6. D-erythro-1-(Imidazol-4-yl)glycerol 3-phosphate => 3-(Imidazol-4-yl)-2-oxopropyl phosphate. D-erythro-1-(Imidazol-4-yl)glycerol 3-phosphate <=> 3-(Imidazol-4-yl)-2-oxopropyl phosphate + H2O (R03457, EC 4.2.1.19). Catalysed by imidazoleglycerol-phosphate dehydratase: hisB (CKALI_07385).
7. 3-(Imidazol-4-yl)-2-oxopropyl phosphate => L-Histidinol phosphate. L-Histidinol phosphate + 2-Oxoglutarate <=> 3-(Imidazol-4-yl)-2-oxopropyl phosphate + L-Glutamate (R03243, EC 2.6.1.9). Catalysed by histidinol-phosphate aminotransferase: cobD (CKALI_03830), hisC (CKALI_07390), pat (CKALI_11655).
8. L-Histidinol phosphate => L-Histidinol. L-Histidinol phosphate + H2O <=> L-Histidinol + Orthophosphate (R03013, EC 3.1.3.15). Catalysed by histidinol-phosphatase: hisN (CKALI_08885).
9. L-Histidinol => L-Histidinal. L-Histidinol + NAD+ <=> L-Histidinal + NADH + H+ (R03012, EC 1.1.1.23). Catalysed by histidinol dehydrogenase: hisD (CKALI_07395).
10. L-Histidinal => L-Histidine. L-Histidinal + H2O + NAD+ <=> L-Histidine + NADH + H+ (R01163, EC 1.1.1.23). Catalysed by histidinol dehydrogenase: hisD.

Lysine biosynthesis, DAP dehydrogenase pathway, aspartate => lysine (module M00526, complete in this genome)
1. L-Aspartate => 4-Phospho-L-aspartate. ATP + L-Aspartate <=> ADP + 4-Phospho-L-aspartate (R00480, EC 2.7.2.4). Catalysed by aspartate kinase: lysC (CKALI_11010).
2. 4-Phospho-L-aspartate => L-Aspartate 4-semialdehyde. L-Aspartate 4-semialdehyde + Orthophosphate + NADP+ <=> 4-Phospho-L-aspartate + NADPH + H+ (R02291, EC 1.2.1.11). Catalysed by aspartate-semialdehyde dehydrogenase: asd (CKALI_11005).
3. L-Aspartate 4-semialdehyde => (2S,4S)-4-Hydroxy-2,3,4,5-tetrahydrodipicolinate. L-Aspartate 4-semialdehyde + Pyruvate <=> (2S,4S)-4-Hydroxy-2,3,4,5-tetrahydrodipicolinate + H2O (R10147, EC 4.3.3.7). Catalysed by 4-hydroxy-tetrahydrodipicolinate synthase: dapA1 (CKALI_02610), dapA2 (CKALI_06895).
4. (2S,4S)-4-Hydroxy-2,3,4,5-tetrahydrodipicolinate => 2,3,4,5-Tetrahydrodipicolinate. 2,3,4,5-Tetrahydrodipicolinate + NAD+ + H2O <=> (2S,4S)-4-Hydroxy-2,3,4,5-tetrahydrodipicolinate + NADH + H+ (R04198, EC 1.17.1.8). Catalysed by 4-hydroxy-tetrahydrodipicolinate reductase: dapB (CKALI_06905). Alternatively: 2,3,4,5-Tetrahydrodipicolinate + NADP+ + H2O <=> (2S,4S)-4-Hydroxy-2,3,4,5-tetrahydrodipicolinate + NADPH + H+ (R04199, EC 1.17.1.8). Catalysed by 4-hydroxy-tetrahydrodipicolinate reductase: dapB.
5. 2,3,4,5-Tetrahydrodipicolinate => L-2-Amino-6-oxoheptanedioate. L-2-Amino-6-oxoheptanedioate <=> 2,3,4,5-Tetrahydrodipicolinate + H2O (R04336). Non-enzymatic.
6. L-2-Amino-6-oxoheptanedioate => meso-2,6-Diaminoheptanedioate. meso-2,6-Diaminoheptanedioate + NADP+ + H2O <=> L-2-Amino-6-oxoheptanedioate + Ammonia + NADPH + H+ (R02755, EC 1.4.1.16). Catalysed by diaminopimelate dehydrogenase: ddh (CKALI_01995).
7. meso-2,6-Diaminoheptanedioate => L-Lysine. meso-2,6-Diaminoheptanedioate <=> L-Lysine + CO2 (R00451, EC 4.1.1.20). Catalysed by diaminopimelate decarboxylase: lysA1 (CKALI_00035), lysA2 (CKALI_04455).

Shikimate pathway, phosphoenolpyruvate + erythrose-4P => chorismate (module M00022, complete in this genome)
1. Phosphoenolpyruvate + D-Erythrose 4-phosphate => 2-Dehydro-3-deoxy-D-arabino-heptonate 7-phosphate. Phosphoenolpyruvate + D-Erythrose 4-phosphate + H2O <=> 2-Dehydro-3-deoxy-D-arabino-heptonate 7-phosphate + Orthophosphate (R01826, EC 2.5.1.54). Catalysed by 3-deoxy-7-phosphoheptulonate synthase: aroG1 (CKALI_04110), aroG2 (CKALI_07990).
2. 2-Dehydro-3-deoxy-D-arabino-heptonate 7-phosphate => 3-Dehydroquinate. 2-Dehydro-3-deoxy-D-arabino-heptonate 7-phosphate <=> 3-Dehydroquinate + Orthophosphate (R03083, EC 4.2.3.4). Catalysed by 3-dehydroquinate synthase: aroB (CKALI_06225).
3. 3-Dehydroquinate => 3-Dehydroshikimate. 3-Dehydroquinate <=> 3-Dehydroshikimate + H2O (R03084, EC 4.2.1.10). Catalysed by 3-dehydroquinate dehydratase II: aroQ (CKALI_06220).
4. 3-Dehydroshikimate => Shikimate. Shikimate + NADP+ <=> 3-Dehydroshikimate + NADPH + H+ (R02413, EC 1.1.1.25). Catalysed by shikimate dehydrogenase: CKALI_04295.
5. Shikimate => Shikimate 3-phosphate. ATP + Shikimate <=> ADP + Shikimate 3-phosphate (R02412, EC 2.7.1.71). Catalysed by shikimate kinase: aroK (CKALI_06230).
6. Shikimate 3-phosphate => 5-O-(1-Carboxyvinyl)-3-phosphoshikimate. Phosphoenolpyruvate + Shikimate 3-phosphate <=> Orthophosphate + 5-O-(1-Carboxyvinyl)-3-phosphoshikimate (R03460, EC 2.5.1.19). Catalysed by 3-phosphoshikimate 1-carboxyvinyltransferase: aroA (CKALI_09095).
7. 5-O-(1-Carboxyvinyl)-3-phosphoshikimate => Chorismate. 5-O-(1-Carboxyvinyl)-3-phosphoshikimate <=> Chorismate + Orthophosphate (R01714, EC 4.2.3.5). Catalysed by chorismate synthase: aroC (CKALI_06235).

Tryptophan biosynthesis, chorismate => tryptophan (module M00023, complete in this genome)
1. Chorismate => Anthranilate. Chorismate + Ammonia <=> Anthranilate + Pyruvate + H2O (R00985, EC 4.1.3.27). Catalysed by anthranilate synthase component I: trpE (CKALI_12140); anthranilate synthase component II: phnB (CKALI_12145). Alternatively: Chorismate + L-Glutamine <=> Anthranilate + Pyruvate + L-Glutamate (R00986, EC 4.1.3.27). Catalysed by anthranilate synthase component I: trpE; anthranilate synthase component II: phnB.
2. Anthranilate => N-(5-Phospho-D-ribosyl)anthranilate. N-(5-Phospho-D-ribosyl)anthranilate + Diphosphate <=> Anthranilate + 5-Phospho-alpha-D-ribose 1-diphosphate (R01073, EC 2.4.2.18). Catalysed by anthranilate phosphoribosyltransferase: trpGD (CKALI_12150).
3. N-(5-Phospho-D-ribosyl)anthranilate <=> 1-(2-Carboxyphenylamino)-1-deoxy-D-ribulose 5-phosphate (R03509, EC 5.3.1.24). Catalysed by indole-3-glycerol phosphate synthase / phosphoribosylanthranilate isomerase: trpC2 (CKALI_12155); phosphoribosyl isomerase A: hisA.
4. 1-(2-Carboxyphenylamino)-1-deoxy-D-ribulose 5-phosphate => Indoleglycerol phosphate. 1-(2-Carboxyphenylamino)-1-deoxy-D-ribulose 5-phosphate <=> Indoleglycerol phosphate + CO2 + H2O (R03508, EC 4.1.1.48). Catalysed by indole-3-glycerol phosphate synthase: trpC1 (CKALI_07340); indole-3-glycerol phosphate synthase / phosphoribosylanthranilate isomerase: trpC2.
5. Indoleglycerol phosphate => L-Tryptophan. L-Serine + Indoleglycerol phosphate <=> L-Tryptophan + D-Glyceraldehyde 3-phosphate + H2O (R02722, EC 4.2.1.20). Catalysed by tryptophan synthase alpha chain: trpA (CKALI_12165); tryptophan synthase beta chain: trpB1 (CKALI_12135), trpB2 (CKALI_12160).

Glycolysis, core module involving three-carbon compounds (module M00002, complete in this genome)
1. Glycerone phosphate <=> D-Glyceraldehyde 3-phosphate. D-Glyceraldehyde 3-phosphate <=> Glycerone phosphate (R01015, EC 5.3.1.1). Catalysed by triosephosphate isomerase (TIM): tpiA (CKALI_06045).
2. D-Glyceraldehyde 3-phosphate <=> 3-Phospho-D-glyceroyl phosphate. D-Glyceraldehyde 3-phosphate + Orthophosphate + NAD+ <=> 3-Phospho-D-glyceroyl phosphate + NADH + H+ (R01061, EC 1.2.1.12). Catalysed by glyceraldehyde 3-phosphate dehydrogenase (phosphorylating): gap1 (CKALI_06055), gap2 (CKALI_08155).
3. 3-Phospho-D-glyceroyl phosphate <=> 3-Phospho-D-glycerate. ATP + 3-Phospho-D-glycerate <=> ADP + 3-Phospho-D-glyceroyl phosphate (R01512, EC 2.7.2.3). Catalysed by phosphoglycerate kinase: pgk (CKALI_06050).
4. 3-Phospho-D-glycerate <=> 2-Phospho-D-glycerate. 2-Phospho-D-glycerate <=> 3-Phospho-D-glycerate (R01518, EC 5.4.2.11). Catalysed by 2,3-bisphosphoglycerate-dependent phosphoglycerate mutase: gpmA (CKALI_10565).
5. 2-Phospho-D-glycerate <=> Phosphoenolpyruvate. 2-Phospho-D-glycerate <=> Phosphoenolpyruvate + H2O (R00658, EC 4.2.1.11). Catalysed by enolase 1/2/3: eno (CKALI_08045).
6. Phosphoenolpyruvate => Pyruvate. ATP + Pyruvate <=> ADP + Phosphoenolpyruvate (R00200, EC 2.7.1.40). Catalysed by pyruvate kinase: pyk1 (CKALI_07330), pyk2 (CKALI_11545).

Threonine biosynthesis, aspartate => homoserine => threonine (module M00018, complete in this genome)
1. L-Aspartate => 4-Phospho-L-aspartate. Reaction R00480 (lysC), as in step 1 of module M00526.
2. 4-Phospho-L-aspartate => L-Aspartate 4-semialdehyde. Reaction R02291 (asd), as in step 2 of module M00526.
3. L-Aspartate 4-semialdehyde => L-Homoserine. L-Homoserine + NAD+ <=> L-Aspartate 4-semialdehyde + NADH + H+ (R01773, EC 1.1.1.3). Catalysed by homoserine dehydrogenase: hom (CKALI_04460). Alternatively: L-Homoserine + NADP+ <=> L-Aspartate 4-semialdehyde + NADPH + H+ (R01775, EC 1.1.1.3). Catalysed by homoserine dehydrogenase: hom.
4. L-Homoserine => O-Phospho-L-homoserine. ATP + L-Homoserine <=> ADP + O-Phospho-L-homoserine (R01771, EC 2.7.1.39). Catalysed by homoserine kinase: thrB (CKALI_04470).
5. O-Phospho-L-homoserine => L-Threonine. O-Phospho-L-homoserine + H2O <=> L-Threonine + Orthophosphate (R01466, EC 4.2.3.1). Catalysed by threonine synthase: thrC (CKALI_04465).

Ornithine biosynthesis, glutamate => ornithine (module M00028, complete in this genome)
1. L-Glutamate => N-Acetyl-L-glutamate. Acetyl-CoA + L-Glutamate <=> CoA + N-Acetyl-L-glutamate (R00259, EC 2.3.1.1). Catalysed by glutamate N-acetyltransferase / amino-acid N-acetyltransferase: argJ (CKALI_05170); N-acetylglutamate synthase: mshD1 (CKALI_01625).
2. N-Acetyl-L-glutamate => N-Acetyl-L-glutamate 5-phosphate. ATP + N-Acetyl-L-glutamate <=> ADP + N-Acetyl-L-glutamate 5-phosphate (R02649, EC 2.7.2.8). Catalysed by acetylglutamate kinase: argB (CKALI_05175).
3. N-Acetyl-L-glutamate 5-phosphate => N-Acetyl-L-glutamate 5-semialdehyde. N-Acetyl-L-glutamate 5-semialdehyde + Orthophosphate + NADP+ <=> N-Acetyl-L-glutamate 5-phosphate + NADPH + H+ (R03443, EC 1.2.1.38). Catalysed by N-acetyl-gamma-glutamyl-phosphate reductase: argC (CKALI_05165).
4. N-Acetyl-L-glutamate 5-semialdehyde => N-Acetylornithine. N-Acetylornithine + 2-Oxoglutarate <=> N-Acetyl-L-glutamate 5-semialdehyde + L-Glutamate (R02283, EC 2.6.1.11). Catalysed by acetylornithine/N-succinyldiaminopimelate aminotransferase: argD (CKALI_05180).
5. N-Acetylornithine => L-Ornithine. N-Acetylornithine + L-Glutamate <=> L-Ornithine + N-Acetyl-L-glutamate (R02282, EC 2.3.1.35). Catalysed by glutamate N-acetyltransferase / amino-acid N-acetyltransferase: argJ.

Pentose phosphate pathway, non-oxidative phase, fructose-6P => ribose-5P (module M00007, complete in this genome)
1. D-Fructose 6-phosphate + D-Glyceraldehyde 3-phosphate <=> D-Erythrose 4-phosphate + D-Xylulose 5-phosphate (R01067, EC 2.2.1.1). Catalysed by transketolase: tkt (CKALI_06010).
2. D-Erythrose 4-phosphate + D-Fructose 6-phosphate <=> Sedoheptulose 7-phosphate + D-Glyceraldehyde 3-phosphate. Sedoheptulose 7-phosphate + D-Glyceraldehyde 3-phosphate <=> D-Erythrose 4-phosphate + D-Fructose 6-phosphate (R08575, EC 2.2.1.2). Catalysed by transaldolase: tal (CKALI_06015).
3. Sedoheptulose 7-phosphate + D-Glyceraldehyde 3-phosphate <=> D-Ribose 5-phosphate + D-Xylulose 5-phosphate (R01641, EC 2.2.1.1). Catalysed by transketolase: tkt.
4. D-Xylulose 5-phosphate <=> D-Ribulose 5-phosphate. D-Ribulose 5-phosphate <=> D-Xylulose 5-phosphate (R01529, EC 5.1.3.1). Catalysed by ribulose-phosphate 3-epimerase: rpe (CKALI_06105).
5. D-Ribulose 5-phosphate <=> D-Ribose 5-phosphate. D-Ribose 5-phosphate <=> D-Ribulose 5-phosphate (R01056, EC 5.3.1.6). Catalysed by ribose 5-phosphate isomerase B: rpiB (CKALI_02895).

Serine biosynthesis, glycerate-3P => serine (module M00020, complete in this genome)
1. 3-Phospho-D-glycerate <=> 3-Phosphonooxypyruvate. 3-Phospho-D-glycerate + NAD+ <=> 3-Phosphonooxypyruvate + NADH + H+ (R01513, EC 1.1.1.95). Catalysed by D-3-phosphoglycerate dehydrogenase / 2-oxoglutarate reductase: serA (CKALI_04825).
2. 3-Phosphonooxypyruvate <=> O-Phospho-L-serine. O-Phospho-L-serine + 2-Oxoglutarate <=> 3-Phosphonooxypyruvate + L-Glutamate (R04173, EC 2.6.1.52). Catalysed by phosphoserine aminotransferase: serC (CKALI_08710).
3. O-Phospho-L-serine => L-Serine. O-Phospho-L-serine + H2O <=> L-Serine + Orthophosphate (R00582, EC 3.1.3.3). Catalysed by phosphoserine phosphatase: serB1 (CKALI_02480).

Citrate cycle, first carbon oxidation, oxaloacetate => 2-oxoglutarate (module M00010, complete in this genome)
1. Oxaloacetate + Acetyl-CoA => Citrate. Citrate + CoA <=> Acetyl-CoA + H2O + Oxaloacetate (R00351, EC 2.3.3.1). Catalysed by citrate synthase: gltA2 (CKALI_08705).
2. Citrate => Isocitrate. Citrate <=> cis-Aconitate + H2O (R01325, EC 4.2.1.3). Catalysed by aconitate hydratase A / 2-methylisocitrate dehydratase: acn (CKALI_05890). Then: Isocitrate <=> cis-Aconitate + H2O (R01900, EC 4.2.1.3). Catalysed by aconitate hydratase A / 2-methylisocitrate dehydratase: acn. Alternatively: Citrate <=> Isocitrate (R01324, EC 4.2.1.3). Catalysed by aconitate hydratase A / 2-methylisocitrate dehydratase: acn.
3. Isocitrate => 2-Oxoglutarate. Isocitrate + NADP+ <=> Oxalosuccinate + NADPH + H+ (R01899, EC 1.1.1.42). Catalysed by isocitrate dehydrogenase: icd (CKALI_09560). Then: Oxalosuccinate <=> 2-Oxoglutarate + CO2 (R00268, EC 1.1.1.42). Catalysed by isocitrate dehydrogenase: icd. Alternatively: Isocitrate + NADP+ <=> 2-Oxoglutarate + CO2 + NADPH + H+ (R00267, EC 1.1.1.42). Catalysed by isocitrate dehydrogenase: icd.

Proline biosynthesis, glutamate => proline (module M00015, complete in this genome)
1. L-Glutamate => L-Glutamyl 5-phosphate. ATP + L-Glutamate <=> ADP + L-Glutamyl 5-phosphate (R00239, EC 2.7.2.11). Catalysed by glutamate 5-kinase: proB (CKALI_03030).
2. L-Glutamyl 5-phosphate => L-Glutamate 5-semialdehyde. L-Glutamate 5-semialdehyde + Orthophosphate + NADP+ <=> L-Glutamyl 5-phosphate + NADPH + H+ (R03313, EC 1.2.1.41). Catalysed by glutamate-5-semialdehyde dehydrogenase: proA2 (CKALI_03040).
3. L-Glutamate 5-semialdehyde => (S)-1-Pyrroline-5-carboxylate. L-Glutamate 5-semialdehyde <=> (S)-1-Pyrroline-5-carboxylate + H2O (R03314). Non-enzymatic.
4. (S)-1-Pyrroline-5-carboxylate => L-Proline. L-Proline + NADP+ <=> (S)-1-Pyrroline-5-carboxylate + NADPH + H+ (R01251, EC 1.5.1.2). Catalysed by pyrroline-5-carboxylate reductase: proC (CKALI_10535).

Arginine biosynthesis, ornithine => arginine (module M00844, complete in this genome)
1. Carbamoyl phosphate + L-Ornithine => L-Citrulline. Carbamoyl phosphate + L-Ornithine <=> Orthophosphate + L-Citrulline (R01398, EC 2.1.3.3). Catalysed by ornithine carbamoyltransferase: argF (CKALI_05185).
2. L-Citrulline + L-Aspartate => N-(L-Arginino)succinate. ATP + L-Citrulline + L-Aspartate <=> AMP + Diphosphate + N-(L-Arginino)succinate (R01954, EC 6.3.4.5). Catalysed by argininosuccinate synthase: argG (CKALI_05195).
3. N-(L-Arginino)succinate => L-Arginine + Fumarate. N-(L-Arginino)succinate <=> Fumarate + L-Arginine (R01086, EC 4.3.2.1). Catalysed by argininosuccinate lyase: argH (CKALI_05200).

Cysteine biosynthesis, serine => cysteine (module M00021, complete in this genome)
1. L-Serine => O-Acetyl-L-serine. L-Serine + Acetyl-CoA <=> O-Acetyl-L-serine + CoA (R00586, EC 2.3.1.30). Catalysed by serine O-acetyltransferase: cysE (CKALI_02260).
2. O-Acetyl-L-serine + Hydrogen sulfide => L-Cysteine. O-Acetyl-L-serine + Hydrogen sulfide <=> L-Cysteine + Acetate (R00897, EC 2.5.1.47). Catalysed by cysteine synthase: cysK1 (CKALI_02265).

Lysine biosynthesis, succinyl-DAP pathway, aspartate => lysine (module M00016, partly present)
1. L-Aspartate => 4-Phospho-L-aspartate. Reaction R00480 (lysC), as in step 1 of module M00526.
2. 4-Phospho-L-aspartate => L-Aspartate 4-semialdehyde. Reaction R02291 (asd), as in step 2 of module M00526.
3. L-Aspartate 4-semialdehyde => (2S,4S)-4-Hydroxy-2,3,4,5-tetrahydrodipicolinate. Reaction R10147 (dapA1, dapA2), as in step 3 of module M00526.
4. (2S,4S)-4-Hydroxy-2,3,4,5-tetrahydrodipicolinate => 2,3,4,5-Tetrahydrodipicolinate. Reaction R04198 (dapB), as in step 4 of module M00526. Alternatively: Reaction R04199 (dapB), as in step 4 of module M00526.
5. 2,3,4,5-Tetrahydrodipicolinate => N-Succinyl-2-L-amino-6-oxoheptanedioate. Succinyl-CoA + 2,3,4,5-Tetrahydrodipicolinate + H2O <=> CoA + N-Succinyl-2-L-amino-6-oxoheptanedioate (R04365, EC 2.3.1.117). Catalysed by 2,3,4,5-tetrahydropyridine-2,6-dicarboxylate N-succinyltransferase: dapD (CKALI_07680).
6. N-Succinyl-2-L-amino-6-oxoheptanedioate => N-Succinyl-LL-2,6-diaminoheptanedioate. N-Succinyl-LL-2,6-diaminoheptanedioate + 2-Oxoglutarate <=> N-Succinyl-2-L-amino-6-oxoheptanedioate + L-Glutamate (R04475, EC 2.6.1.17). Catalysed by acetylornithine/N-succinyldiaminopimelate aminotransferase: argD; N-succinyldiaminopimelate aminotransferase: dapC (CKALI_05140).
7. N-Succinyl-LL-2,6-diaminoheptanedioate => LL-2,6-Diaminoheptanedioate. Reaction R02734. No gene is listed for this step.
8. LL-2,6-Diaminoheptanedioate => meso-2,6-Diaminoheptanedioate. Reaction R02735. No gene is listed for this step.
9. meso-2,6-Diaminoheptanedioate => L-Lysine. Reaction R00451 (lysA1, lysA2), as in step 7 of module M00526.

Methionine biosynthesis, aspartate => homoserine => methionine (module M00017, partly present)
1. L-Aspartate => 4-Phospho-L-aspartate. Reaction R00480 (lysC), as in step 1 of module M00526.
2. 4-Phospho-L-aspartate => L-Aspartate 4-semialdehyde. Reaction R02291 (asd), as in step 2 of module M00526.
3. L-Aspartate 4-semialdehyde => L-Homoserine. Reaction R01773 (hom), as in step 3 of module M00018. Alternatively: Reaction R01775 (hom), as in step 3 of module M00018.
4. L-Homoserine => O-Succinyl-L-homoserine. Succinyl-CoA + L-Homoserine <=> CoA + O-Succinyl-L-homoserine (R01777, EC 2.3.1.46). Catalysed by homoserine O-acetyltransferase/O-succinyltransferase: metX (CKALI_09610).
5. O-Succinyl-L-homoserine => L-Cystathionine. Reaction R03260. No gene is listed for this step.
6. From the product of step 3: L-Homoserine => O-Phospho-L-homoserine. Reaction R01771 (thrB), as in step 4 of module M00018.
7. O-Phospho-L-homoserine => L-Cystathionine. Reaction R13363. No gene is listed for this step.
8. L-Cystathionine => L-Homocysteine. Reaction R01286. No gene is listed for this step.
9. L-Homocysteine => L-Methionine. 5-Methyltetrahydrofolate + L-Homocysteine <=> Tetrahydrofolate + L-Methionine (R00946, EC 2.1.1.13). Catalysed by 5-methyltetrahydrofolate--homocysteine methyltransferase: metH (CKALI_05750).

Phenylalanine biosynthesis, chorismate => phenylpyruvate => phenylalanine (module M00024, partly present)
1. Chorismate <=> Prephenate (R01715, EC 5.4.99.5). Catalysed by chorismate mutase: CKALI_08550.
2. Prephenate => Phenylpyruvate. Prephenate <=> Phenylpyruvate + H2O + CO2 (R01373, EC 4.2.1.51). Catalysed by prephenate dehydratase: pheA (CKALI_01005).
3. Phenylpyruvate => L-Phenylalanine. L-Phenylalanine + 2-Oxoglutarate <=> Phenylpyruvate + L-Glutamate (R00694, EC 2.6.1.9). Catalysed by histidinol-phosphate aminotransferase: cobD, hisC, pat.

Tyrosine biosynthesis, chorismate => HPP => tyrosine (module M00025, partly present)
1. Chorismate => Prephenate. Reaction R01715 (CKALI_08550), as in step 1 of module M00024.
2. Prephenate => 3-(4-Hydroxyphenyl)pyruvate. Prephenate + NAD+ <=> 3-(4-Hydroxyphenyl)pyruvate + CO2 + NADH + H+ (R01728, EC 1.3.1.12). Catalysed by prephenate dehydrogenase: CKALI_11185.
3. 3-(4-Hydroxyphenyl)pyruvate => L-Tyrosine. L-Tyrosine + 2-Oxoglutarate <=> 3-(4-Hydroxyphenyl)pyruvate + L-Glutamate (R00734, EC 2.6.1.9). Catalysed by histidinol-phosphate aminotransferase: cobD, hisC, pat.

Isoleucine biosynthesis, pyruvate => 2-oxobutanoate (module M00535, partly present)
1. Pyruvate => (R)-2-Methylmalate. Reaction R07399. No gene is listed for this step.
2. (R)-2-Methylmalate => 2-Methylmaleate. (R)-2-Methylmalate <=> 2-Methylmaleate + H2O (R03896, EC 4.2.1.35). Catalysed by 3-isopropylmalate/(R)-2-methylmalate dehydratase large subunit: leuC (CKALI_04925); 3-isopropylmalate/(R)-2-methylmalate dehydratase small subunit: leuD (CKALI_04930).
3. 2-Methylmaleate => D-erythro-3-Methylmalate. 2-Methylmaleate + H2O <=> D-erythro-3-Methylmalate (R03898, EC 4.2.1.35). Catalysed by 3-isopropylmalate/(R)-2-methylmalate dehydratase large subunit: leuC; 3-isopropylmalate/(R)-2-methylmalate dehydratase small subunit: leuD.
4. D-erythro-3-Methylmalate => 2-Oxobutanoate. 2-Oxobutanoate + CO2 + NADH + H+ <=> D-erythro-3-Methylmalate + NAD+ (R00994, EC 1.1.1.85). Catalysed by 3-isopropylmalate dehydrogenase: leuB (CKALI_04830).

Cysteine biosynthesis, methionine => cysteine (module M00609, partly present)
1. L-Methionine => S-Adenosyl-L-methionine. Orthophosphate + Diphosphate + S-Adenosyl-L-methionine <=> ATP + L-Methionine + H2O (R00177, EC 2.5.1.6). Catalysed by S-adenosylmethionine synthetase: metK (CKALI_06130).
2. S-Adenosyl-L-methionine => S-Adenosyl-L-homocysteine. Reaction R10404. No gene is listed for this step.
3. S-Adenosyl-L-homocysteine => S-Ribosyl-L-homocysteine. S-Adenosyl-L-homocysteine + H2O <=> S-Ribosyl-L-homocysteine + Adenine (R00194, EC 3.2.2.9). Catalysed by adenosylhomocysteine nucleosidase: mtnN (CKALI_11995).
4. S-Ribosyl-L-homocysteine => L-Homocysteine. S-Ribosyl-L-homocysteine <=> (S)-4,5-Dihydroxypentane-2,3-dione + L-Homocysteine (R01291, EC 4.4.1.21). Catalysed by S-ribosylhomocysteine lyase: luxS (CKALI_11990).
5. L-Homocysteine => L-Cystathionine. Reaction R10305. No gene is listed for this step.
6. L-Cystathionine => L-Cysteine. Reaction R01001. No gene is listed for this step.

Formaldehyde assimilation, ribulose monophosphate pathway (module M00345, partly present)
1. D-Ribulose 5-phosphate + Formaldehyde <=> D-arabino-Hex-3-ulose 6-phosphate. Reaction R05338. No gene is listed for this step.
2. D-arabino-Hex-3-ulose 6-phosphate <=> D-Fructose 6-phosphate. Reaction R05339. No gene is listed for this step.
3. D-Fructose 6-phosphate <=> D-Fructose 1,6-bisphosphate. ATP + D-Fructose 6-phosphate <=> ADP + D-Fructose 1,6-bisphosphate (R00756, EC 2.7.1.11). Catalysed by ATP-dependent phosphofructokinase / diphosphate-dependent phosphofructokinase: pfkA (CKALI_04755).
4. D-Fructose 1,6-bisphosphate <=> D-Glyceraldehyde 3-phosphate. D-Fructose 1,6-bisphosphate <=> Glycerone phosphate + D-Glyceraldehyde 3-phosphate (R01068, EC 4.1.2.13). Catalysed by fructose-bisphosphate aldolase, class II: fba (CKALI_01480).

Further reactions
* L-Threonine => 2-Oxobutanoate. L-Threonine <=> 2-Oxobutanoate + Ammonia (R00996, EC 4.3.1.19). Catalysed by threonine dehydratase: ilvA (CKALI_07500).
* L-Arogenate => L-Phenylalanine. L-Arogenate <=> L-Phenylalanine + H2O + CO2 (R00691, EC 4.2.1.51). Catalysed by prephenate dehydratase: pheA.
* D-Ribose 5-phosphate => 5-Phospho-alpha-D-ribose 1-diphosphate. ATP + D-Ribose 5-phosphate <=> AMP + 5-Phospho-alpha-D-ribose 1-diphosphate (R01049, EC 2.7.6.1). Catalysed by ribose-phosphate pyrophosphokinase: prs (CKALI_08120).
* Pyruvate => Oxaloacetate. ATP + Pyruvate + HCO3- <=> ADP + Orthophosphate + Oxaloacetate (R00344, EC 6.4.1.1). Catalysed by pyruvate carboxylase: cfiB (CKALI_09455).
* 3-Methyl-2-oxobutanoic acid => alpha-Isopropylmalate. alpha-Isopropylmalate + CoA <=> Acetyl-CoA + 3-Methyl-2-oxobutanoic acid + H2O (R01213, EC 2.3.3.13). Catalysed by 2-isopropylmalate synthase: leuA (CKALI_11025).
* alpha-Isopropylmalate => (2R,3S)-3-Isopropylmalate. (2R,3S)-3-Isopropylmalate <=> alpha-Isopropylmalate (R10170, EC 4.2.1.33). Catalysed by 3-isopropylmalate/(R)-2-methylmalate dehydratase large subunit: leuC; 3-isopropylmalate/(R)-2-methylmalate dehydratase small subunit: leuD.
* (2R,3S)-3-Isopropylmalate => 4-Methyl-2-oxopentanoate. (2R,3S)-3-Isopropylmalate + NAD+ <=> 4-Methyl-2-oxopentanoate + CO2 + NADH + H+ (R10052, EC 1.1.1.85). Catalysed by 3-isopropylmalate dehydrogenase: leuB.
* L-Aspartate => L-Asparagine. ATP + L-Aspartate + L-Glutamine + H2O <=> AMP + Diphosphate + L-Asparagine + L-Glutamate (R00578, EC 6.3.5.4). Catalysed by asparagine synthase (glutamine-hydrolysing): asnB (CKALI_04040), CKALI_06535.
* L-Glutamate => L-Glutamine. ATP + L-Glutamate + Ammonia <=> ADP + Orthophosphate + L-Glutamine (R00253, EC 6.3.1.2). Catalysed by glutamine synthetase: glnA1 (CKALI_03890), glnA2 (CKALI_03945).
* Glycine <=> L-Serine. 5,10-Methylenetetrahydrofolate + Glycine + H2O <=> Tetrahydrofolate + L-Serine (R00945, EC 2.1.2.1). Catalysed by glycine hydroxymethyltransferase: glyA1 (CKALI_07970).
* L-Serine => Pyruvate. L-Serine <=> Pyruvate + Ammonia (R00220, EC 4.3.1.17, 4.3.1.19). Catalysed by L-serine dehydratase: sdaB (CKALI_06310); threonine dehydratase: ilvA.
* 2-Oxoglutarate <=> L-Glutamate. L-Alanine + 2-Oxoglutarate <=> Pyruvate + L-Glutamate (R00258, EC 2.6.1.2). Catalysed by alanine-synthesizing transaminase: alaA (CKALI_01330).
* (S)-1-Pyrroline-5-carboxylate => L-Proline. L-Proline + NAD+ <=> (S)-1-Pyrroline-5-carboxylate + NADH + H+ (R01248, EC 1.5.1.2). Catalysed by pyrroline-5-carboxylate reductase: proC.
* O-Phospho-L-serine => L-Cysteine. O-Phospho-L-serine + Hydrogen sulfide <=> L-Cysteine + Orthophosphate (R07274, EC 2.5.1.47). Catalysed by cysteine synthase: cysK1.
* L-Histidinol => L-Histidine. L-Histidinol + 2 NAD+ + H2O <=> L-Histidine + 2 NADH + 2 H+ (R01158, EC 1.1.1.23). Catalysed by histidinol dehydrogenase: hisD.
* L-Leucine <=> 4-Methyl-2-oxopentanoate. L-Leucine + 2-Oxoglutarate <=> 4-Methyl-2-oxopentanoate + L-Glutamate (R01090, EC 2.6.1.42). Catalysed by branched-chain amino acid aminotransferase: ilvE.

Modules complete in this genome
* Lysine biosynthesis, DAP dehydrogenase pathway, aspartate => lysine (M00526)
* Valine/isoleucine biosynthesis, pyruvate => valine / 2-oxobutanoate => isoleucine (M00019)
* Serine biosynthesis, glycerate-3P => serine (M00020)
* Cysteine biosynthesis, serine => cysteine (M00021)
* Shikimate pathway, phosphoenolpyruvate + erythrose-4P => chorismate (M00022)
* Tryptophan biosynthesis, chorismate => tryptophan (M00023)
* Histidine biosynthesis, PRPP => histidine (M00026)
* Ornithine biosynthesis, glutamate => ornithine (M00028)
* Citrate cycle, first carbon oxidation, oxaloacetate => 2-oxoglutarate (M00010)
* Glycolysis, core module involving three-carbon compounds (M00002)
* PRPP biosynthesis, ribose-5P => PRPP (M00005)
* Pentose phosphate pathway, non-oxidative phase, fructose-6P => ribose-5P (M00007)
* Proline biosynthesis, glutamate => proline (M00015)
* Threonine biosynthesis, aspartate => homoserine => threonine (M00018)
* Isoleucine biosynthesis, threonine => 2-oxobutanoate => isoleucine (M00570)
* Leucine biosynthesis, 2-oxoisovalerate => 2-oxoisocaproate (M00432)
* Arginine biosynthesis, ornithine => arginine (M00844)
